Mannose Metabolism (SMP0403400)

Organism: Methylobacterium radiotolerans JCM 2831
Category: Metabolite Pathway / Metabolic
Propagated by homology from SMP0000842

Summary:
Escherichia coli can utilize D-mannose for its sole carbon and energy source. Alpha-D-mannose is introduced into the cytoplasm through a mannose PTS permease. A phosphotransferase system (PTS) takes up mannose producing D-mannose-6-phosphate which is then converted to D-fructose-6-phosphate via an isomerase. D-fructose-6-phosphate is an intermediate of glycolysis and can enter the pathways of metabolism. The first two enzymes in the pathway catalyze isomerizations that interconvert phosphorylated aldohexoses (β-D-glucose-6-phosphate, D-mannose-6-phosphate) and phosphorylated ketohexoses (D-fructose-6-phosphate). The reaction catalyzed by mannose-6-phosphate isomerase that produces D-mannose-6-phosphate is the first committed step in the biosynthesis of the activated mannose donor GDP-α-D-mannose. D-mannose-6-phosphate is then converted to GDP-D-mannose by the interaction of phosphomannomutase and mannose-1-phosphate guanylyltransferase. GDP-D-mannose produces GDP-L-fucose beginning with the dehydration to GDP-4-dehydro-6-deoxy-D-mannose. GDP-fucose is synthesized by a two step epimerase and reductase of GDP-4-dehydro-6-deoxy-D-mannose. L-fucose then enters the colanic acid building blocks biosynthesis pathway.